Path2Models BMID000000142000: Streptomycin biosynthesis
Organism: Lactobacillus ruminis (strain ATCC 27782 / RF3)
8 reactions and 12 genes.
The model assigns no subsystems; reactions are grouped by the KEGG pathway of their KEGG reaction, so a group may be only a fragment of its pathway. Arrows are two-way because the pipeline did not curate directions.

1. ATP:D-glucose 6-phosphotransferase, EC 2.7.1.1, 2.7.1.2
   H(+) + beta-D-glucose 6-phosphate(2-) + ADP <=> ATP + D-glucopyranose  (intracellular)
   Genes: LRC_RS06445 [LRC_12350]
   KEGG R00299

2. dTDP-6-deoxy-L-talose:NADP+ 4-oxidoreductase, EC 1.1.1.133, 1.1.1.134
   H(+) + dTDP-4-dehydro-6-deoxy-L-mannose(2-) + NADPH <=> NADP(+) + dTDP-6-deoxy-beta-L-mannose  (intracellular)
   Genes: rfbD [LRC_01130] or MetaCyc_GJVX_115_MONOMER
   KEGG R02776, R02777

3. dTDP-4-dehydro-6-deoxy-D-glucose 3,5-epimerase, EC 5.1.3.13
   dTDP-4-dehydro-6-deoxy-L-mannose(2-) <=> dTDP-4-dehydro-6-deoxy-alpha-D-glucose  (intracellular)
   Genes: rfbC [LRC_01140] or MetaCyc_GJVX_116_MONOMER
   KEGG R06514

4. dTDPglucose 4,6-hydro-lyase, EC 4.2.1.46
   H2O + dTDP-4-dehydro-6-deoxy-alpha-D-glucose <=> dTDP-alpha-D-glucose  (intracellular)
   Genes: rfbB [LRC_01120] or MetaCyc_GJVX_114_MONOMER
   KEGG R06513

5. dTTP:alpha-D-glucose-1-phosphate thymidylyltransferase, EC 2.7.7.24, 2.7.7.33
   H(+) + diphosphate(3-) + dTDP-alpha-D-glucose <=> H(+) + dTTP(3-) + alpha-D-glucose 1-phosphate(2-)  (intracellular)
   Genes: rfbA [LRC_01110] or MetaCyc_GJVX_113_MONOMER
   KEGG R02328

6. alpha-D-Glucose 1-phosphate 1,6-phosphomutase, EC 5.4.2.2, 5.4.2.5
   beta-D-glucose 6-phosphate(2-) <=> alpha-D-glucose 1-phosphate(2-)  (intracellular)
   Genes: LRC_RS03350 [LRC_06250]
   KEGG R08639

7. 1D-myo-inositol-3-phosphate lyase (isomerizing), EC 5.5.1.4
   beta-D-glucose 6-phosphate(2-) <=> 1D-myo-inositol 3-phosphate(2-)  (intracellular)
   KEGG R07324

8. 1D-myo-Inositol 3-phosphate phosphohydrolase, EC 3.1.3.25
   H2O + 1D-myo-inositol 3-phosphate(2-) <=> myo-inositol + phosphate  (intracellular)
   Genes: LRC_RS06605 [LRC_12680] or MetaCyc_GJVX_1319_MONOMER
   KEGG R01187